Aminobenzoate degradation in Campylobacter gracilis
Subsystem of 824.5 (emmamglass/PATHGENN), a genome-scale metabolic model of Campylobacter gracilis. It holds 5 reactions and 7 genes.
The model file names no subsystems; reactions are grouped by the subsystem or pathway that their identifiers have in BiGG, VMH, KEGG or MetaCyc, so a group may be only a fragment of its pathway.
Identifiers like cgra:CGRAC_1922 are KEGG genes, often of other species, which seem to stand in for this genome's matching genes.

1. 4-Nitrophenylphosphatase (rxn27618_c), EC 3.1.3.1, 3.1.3.2, 3.1.3.41
   4-Nitrophenyl phosphate + H2O <=> Phosphate + PNP  (cytosol)
   Genes: cgra:CGRAC_1922

2. 4-Hydroxybenzoate Carboxy-Lyase (Phenol-Forming) (rxn00921_c), EC 4.1.1.61
   4-Hydroxybenzoate + H+ => Phenol + CO2  (cytosol)
   Genes: cgra:CGRAC_1116 or cgra:CGRAC_0600

3. vanillin:NAD oxidoreductase (rxn03969_c), EC 1.2.1.67
   Vanillin + H2O + NAD <=> Vanillate + NADH + 2 H+  (cytosol)
   Genes: pstg:E8M01_18255

4. Acylamide aminohydrolase (rxn03869_c), EC 3.5.1.4
   Benzamide + H2O => NH3 + Benzoate  (cytosol)
   Genes: lagg:B0E33_10030 or vei:Veis_0353

5. Nitrile aminohydrolase (rxn03870_c), EC 3.5.5.1
   Cyanobenzene + 2 H2O <=> NH3 + Benzoate  (cytosol)
   Genes: cgra:CGRAC_0666

Genes: cgra:CGRAC_1922, cgra:CGRAC_1116, cgra:CGRAC_0600, pstg:E8M01_18255, lagg:B0E33_10030, vei:Veis_0353, cgra:CGRAC_0666